One subsystem of HOT1A3_annotate_genome_gapfill_model_SEED_model (wosnat/HOT1A3-model), a genome-scale metabolic model of an organism or community that the file does not name: 4 reactions and 4 genes.
The model file names no subsystems; reactions are grouped by the subsystem or pathway that their identifiers have in BiGG, VMH, KEGG or MetaCyc, so a group may be only a fragment of its pathway.

1. alanine racemase, EC 5.1.1.1
   L-Alanine <=> D-Alanine  (cytosol_0)
   Genes: ACZ81_RS02425

2. D-Alanine:2-oxoglutarate aminotransferase, EC 2.6.1.21
   2-Oxoglutarate + D-Alanine <=> Pyruvate + D-Glutamate  (cytosol_0)
   Genes: ACZ81_RS11185

3. D-Alanine:alanyl-poly(glycerolphosphate) ligase (ADP-forming), EC 6.3.2.16
   ATP + D-Alanine + (D-Ala1->2Gro-1-P)n => ADP + Phosphate + H+ + D-Alanyl-alanyl-poly(glycerolphosphate)  (cytosol_0)
   Genes: ACZ81_RS05835

4. D-AlanineD-Alanine ligase (ADP-forming), EC 6.3.2.4
   ATP + 2 D-Alanine => ADP + Phosphate + H+ + Ala-Ala  (cytosol_0)
   Genes: ACZ81_RS14755

Subsystem: D-Alanine metabolism